A KEGG organism pathway
Organism: Enterobacter roggenkampii 35734 (Prokaryotes > Bacteria > Enterobacteria > Enterobacter)
The steps and any description are KEGG's general ones. This genome's genes are matched to them by orthology.
Only part of this genome's gene assignments is listed here.

Reactions:
- (2R)-3-Sulfolactate <=> 3-Sulfopyruvate. (2R)-3-Sulfolactate + NAD+ <=> 3-Sulfopyruvate + NADH + H+ (R07136, EC 1.1.1.37). Catalysed by malate dehydrogenase: LI67_021660.

Name of this pathway: Sulfoquinovose metabolism - Enterobacter roggenkampii 35734
KEGG pathway ecls00566
